Hyphomicrobium-nitrativorans (paromita98/RECONSTRUCTION-OF-GENOME-SCALE-METABOLIC-MODEL): L-aspartate degradation II (aerobic)
Organism: Hyphomicrobium nitrativorans
4 reactions and 3 genes.

- NH3 + ATP + L-Glutamate → H+ + ADP + Phosphate + L-Glutamine in the cytosol. L-Glutamate:ammonia ligase (ADP-forming) (EC 6.3.1.2), encoded by NC_022997_1_2035899_2034517 or NC_022997_1_2341711_2340413.
- L-Aspartate → NH3 + Fumarate in the cytosol. L-Aspartate ammonia-lyase (EC 4.3.1.1), encoded by NC_022997_1_3262319_3260946.
- NH3 + ATP + Undecaprenyl-diphospho-N-acetylmuramoyl-(N-acetylglucosamine)-L-alanyl-D-glutamyl-L-lysyl-D-alanyl-D-alanine → H+ + ADP + Phosphate + Undecaprenyl-diphospho-N-acetylmuramoyl-(N-acetylglucosamine)-L-alanyl-D-glutaminyl-L-lysyl-D-alanyl-D-alanine in the cytosol. glutamine synthetase, putative (EC 6.3.1.2), encoded by NC_022997_1_2035899_2034517 or NC_022997_1_2341711_2340413.
- NH3 + ATP + Undecaprenyl-diphospho-N-acetylmuramoyl--N-acetylglucosamine-L-ala-D-glu-meso-2-6-diaminopimeloyl-D-ala-D-ala → H+ + ADP + Phosphate + Undecaprenyl-diphospho-N-acetylmuramoyl-(N-acetylglucosamine)-L-alanyl-D-glutaminyl-meso-2,6-diaminopimeloyl-D-alanyl-D-alanine in the cytosol. glutamine synthetase, putative (EC 6.3.1.2), encoded by NC_022997_1_2035899_2034517 or NC_022997_1_2341711_2340413.